Pathway: Lipopolysaccharide biosynthesis - Janthinobacterium sp. Marseille
KEGG pathway mms00540
Organism: Janthinobacterium sp. Marseille (Prokaryotes > Bacteria > Betaproteobacteria > Janthinobacterium)
Genes are placed on KEGG's reference pathway by orthology. The organism may not use every step.
Only part of this genome's gene assignments is listed here.
Class: Metabolism > Glycan biosynthesis and metabolism

Lipopolysaccharide (LPS) is the major component of the outer membrane of Gram-negative bacteria consisting of three domains: a hydrophobic anchor called lipid A, a non-repeating core oligosaccharide (OS) and a repetitive glycan polymer called O-antigen or O-polysaccharide (O-PS). The enzymes for the biosynthesis of lipid A are well conserved among Gram-negative bacterial species. The core OS connecting lipid A with O-antigen is divided into inner and outer parts. Five core types, K-12 and R1-R4, are identified in Escherichia coli, with the common inner part composed of Kdo (ketodeoxyoctulosonic acid) and Hep (heptose) residues and the outer part made of various sugar residues. O-antigen is the most variable part used for serotyping of pathogenic Escherichia coli, where about 170 types are known. All three domains are involved in toxicity, pathogenicity, antimicrobial resistance and other activities.

KDO2-lipid A biosynthesis, Raetz pathway, LpxL-LpxM type (module M00060, partly present):
Step 1: UDP-N-acetyl-alpha-D-glucosamine => UDP-3-O-(3-hydroxytetradecanoyl)-N-acetylglucosamine. (3R)-3-Hydroxytetradecanoyl-[acyl-carrier protein] + UDP-N-acetyl-alpha-D-glucosamine <=> Acyl-carrier protein + UDP-3-O-(3-hydroxytetradecanoyl)-N-acetylglucosamine (R04567, EC 2.3.1.129). Catalysed by UDP-N-acetylglucosamine acyltransferase: lpxA (mma_2046).
Step 2: UDP-3-O-(3-hydroxytetradecanoyl)-N-acetylglucosamine => UDP-3-O-(3-hydroxytetradecanoyl)-D-glucosamine. UDP-3-O-(3-hydroxytetradecanoyl)-N-acetylglucosamine + H2O <=> UDP-3-O-(3-hydroxytetradecanoyl)-D-glucosamine + Acetate (R04587, EC 3.5.1.108). Catalysed by UDP-3-O-[3-hydroxymyristoyl] N-acetylglucosamine deacetylase: lpxC (mma_3008).
Step 3: UDP-3-O-(3-hydroxytetradecanoyl)-D-glucosamine => UDP-2,3-bis(3-hydroxytetradecanoyl)glucosamine. UDP-3-O-(3-hydroxytetradecanoyl)-D-glucosamine + (3R)-3-Hydroxytetradecanoyl-[acyl-carrier protein] <=> UDP-2,3-bis(3-hydroxytetradecanoyl)glucosamine + Acyl-carrier protein (R04550, EC 2.3.1.191). Catalysed by UDP-3-O-[3-hydroxymyristoyl] glucosamine N-acyltransferase: lpxD (mma_2048).
Step 4: UDP-2,3-bis(3-hydroxytetradecanoyl)glucosamine => Lipid X. UDP-2,3-bis(3-hydroxytetradecanoyl)glucosamine + H2O <=> UMP + Lipid X (R04549, EC 3.6.1.54). Catalysed by UDP-2,3-diacylglucosamine hydrolase: lpxH (mma_2111).
Step 5: UDP-2,3-bis(3-hydroxytetradecanoyl)glucosamine + Lipid X => Lipid A disaccharide. UDP-2,3-bis(3-hydroxytetradecanoyl)glucosamine + Lipid X <=> UDP + Lipid A disaccharide (R04606, EC 2.4.1.182). Catalysed by lipid-A-disaccharide synthase: lpxB (mma_2045).
Step 6: Lipid A disaccharide => 2,3,2'3'-Tetrakis(3-hydroxytetradecanoyl)-D-glucosaminyl-1,6-beta-D-glucosamine 1,4'-bisphosphate. ATP + Lipid A disaccharide <=> ADP + 2,3,2'3'-Tetrakis(3-hydroxytetradecanoyl)-D-glucosaminyl-1,6-beta-D-glucosamine 1,4'-bisphosphate (R04657, EC 2.7.1.130). Catalysed by tetraacyldisaccharide 4'-kinase: lpxK (mma_2579).
Step 7: 2,3,2'3'-Tetrakis(3-hydroxytetradecanoyl)-D-glucosaminyl-1,6-beta-D-glucosamine 1,4'-bisphosphate => 3-Deoxy-D-manno-octulosonyl-lipid IV(A). 2,3,2'3'-Tetrakis(3-hydroxytetradecanoyl)-D-glucosaminyl-1,6-beta-D-glucosamine 1,4'-bisphosphate + CMP-3-deoxy-D-manno-octulosonate <=> 3-Deoxy-D-manno-octulosonyl-lipid IV(A) + CMP (R04658, EC 2.4.99.12). Catalysed by 3-deoxy-D-manno-octulosonic-acid transferase: kdta (mma_2942).
Step 8: 3-Deoxy-D-manno-octulosonyl-lipid IV(A) => KDO2-lipid IVA. 3-Deoxy-D-manno-octulosonyl-lipid IV(A) + CMP-3-deoxy-D-manno-octulosonate <=> KDO2-lipid IVA + CMP (R05074, EC 2.4.99.13). Catalysed by 3-deoxy-D-manno-octulosonic-acid transferase: kdta.
Step 9: KDO2-lipid IVA => Lauroyl-KDO2-lipid IV(A). Dodecanoyl-[acyl-carrier protein] + KDO2-lipid IVA <=> Lauroyl-KDO2-lipid IV(A) + Acyl-carrier protein (R05146, EC 2.3.1.241). Catalysed by Kdo2-lipid IVA lauroyltransferase/acyltransferase: htrb1 (mma_3199), htrb2 (mma_3200).
Step 10: Lauroyl-KDO2-lipid IV(A) => KDO2-lipid A. Reaction R05075.

Further reactions:
1-Dephospho-KDO2-lipid A => 1-PEtN-KDO2-lipid A. Phosphatidylethanolamine + 1-Dephospho-KDO2-lipid A <=> Diacylglycerol + 1-PEtN-KDO2-lipid A (R12202, EC 2.7.8.43). Catalysed by lipid A ethanolaminephosphotransferase: yjdB (mma_0057), mma_1764.
4'-Dephosphorylated 1-PEtN-KDO-lipid A => H. pylori KDO-lipid A. 4'-Dephosphorylated 1-PEtN-KDO-lipid A + H2O <=> H. pylori KDO-lipid A + (R)-3-(Tetradecanoyloxy)hexadecanoic acid (R12204, EC 3.1.1.-). Catalysed by lipid A 3-O-deacylase: mma_2597.
KDO2-lipid A => KDO2-lipid A 1-(2-aminoethyl diphosphate). Phosphatidylethanolamine + KDO2-lipid A <=> Diacylglycerol + KDO2-lipid A 1-(2-aminoethyl diphosphate) (R11555, EC 2.7.8.43). Catalysed by lipid A ethanolaminephosphotransferase: yjdB, mma_1764.
KDO2-lipid A 1-(2-aminoethyl diphosphate) => KDO2-lipid A 1,4'-bis(2-aminoethyl diphosphate). Phosphatidylethanolamine + KDO2-lipid A 1-(2-aminoethyl diphosphate) <=> Diacylglycerol + KDO2-lipid A 1,4'-bis(2-aminoethyl diphosphate) (R11557, EC 2.7.8.43). Catalysed by lipid A ethanolaminephosphotransferase: yjdB, mma_1764.
KDO2-lipid A => 3'-O-Deacylated KDO2-lipid A. KDO2-lipid A + H2O <=> 3'-O-Deacylated KDO2-lipid A + (R)-3-(Tetradecanoyloxy)tetradecanoic acid (R12196, EC 3.1.1.-). Catalysed by lipid A 3-O-deacylase: mma_2597.
KDO2-lipid A => (S)-2-Hydroxymyristate-modified lipid A. KDO2-lipid A + 2-Oxoglutarate + Oxygen <=> (S)-2-Hydroxymyristate-modified lipid A + Succinate + CO2 (R12210, EC 1.14.11.-). Catalysed by beta-hydroxylase: lpxO (mma_3691).
Octadecanoyl-[acyl-carrier protein] + H. pylori KDO2-lipid IVA <=> Stearoyl-KDO2-lipid IVA + Acyl-carrier protein (R12193, EC 2.3.1.-). Catalysed by Kdo2-lipid IVA lauroyltransferase/acyltransferase: htrb1, htrb2.
3-Deoxy-D-manno-octulosonyl-lipid IV(A) + CMP-3-deoxy-D-manno-octulosonate <=> Di[3-deoxy-D-manno-octulosonyl]-lipid IV(A) + CMP (R06285, EC 2.4.99.13). Catalysed by 3-deoxy-D-manno-octulosonic-acid transferase: kdta.

Other genes on the map:
mma_0179: O-antigen ligase [K02847; EC 2.4.99.26]
